Cardiolipin Biosynthesis CL(i-14:0/i-16:0/a-15:0/a-21:0)[rac] (PW544588)

Organism: Mus musculus
Category: Metabolic
Propagated by homology from PW464045

Description:
Cardiolipin (CL) is an important component of the inner mitochondrial membrane where it constitutes about 20% of the total lipid composition. It is essential for the optimal function of numerous enzymes that are involved in mitochondrial energy metabolism (Wikipedia). Cardiolipin biosynthesis occurs mainly in the mitochondria, but there also exists an alternative synthesis route for CDP-diacylglycerol that takes place in the endoplasmic reticulum. This second route may supplement this pathway. All membrane-localized enzymes are coloured dark green in the image. First, dihydroxyacetone phosphate (or glycerone phosphate) from glycolysis is used by the cytosolic enzyme glycerol-3-phosphate dehydrogenase [NAD(+)] to synthesize sn-glycerol 3-phosphate. Second, the mitochondrial outer membrane enzyme glycerol-3-phosphate acyltransferase esterifies an acyl-group to the sn-1 position of sn-glycerol 3-phosphate to form 1-acyl-sn-glycerol 3-phosphate (lysophosphatidic acid or LPA). Third, the enzyme 1-acyl-sn-glycerol-3-phosphate acyltransferase converts LPA into phosphatidic acid (PA or 1,2-diacyl-sn-glycerol 3-phosphate) by esterifying an acyl-group to the sn-2 position of the glycerol backbone. PA is then transferred to the inner mitochondrial membrane to continue cardiolipin synthesis. Fourth, magnesium-dependent phosphatidate cytidylyltransferase catalyzes the conversion of PA into CDP-diacylglycerol. Fifth, CDP-diacylglycerol--glycerol-3-phosphate 3-phosphatidyltransferase synthesizes phosphatidylglycerophosphate (PGP). Sixth, phosphatidylglycerophosphatase and protein-tyrosine phosphatase dephosphorylates PGP to form phosphatidylglycerol (PG). Last, cardiolipin synthase catalyzes the synthesis of cardiolipin by transferring a phosphatidyl group from a second CDP-diacylglycerol to PG. It requires a divalent metal cation cofactor.

Proteins:
Glycerol-3-phosphate dehydrogenase [NAD(+)], cytoplasmic (Gpd1, P13707); Glycerol-3-phosphate dehydrogenase [NAD(+)], cytoplasmic (Gpd1, Q5DTS5); 1-Acyl-sn-glycerol-3-phosphate acyltransferase epsilon (Agpat5, Q9D1E8); 1-acyl-sn-glycerol-3-phosphate acyltransferase epsilon (Agpat5, Q8CGN6); Phosphatidate cytidylyltransferase 2 (Cds2, Q99L43); Phosphatidate cytidylyltransferase 2 (Cds2, Q6NSU1); CDP-diacylglycerol--glycerol-3-phosphate 3-phosphatidyltransferase, mitochondrial (Pgs1, Q8BHF7); CDP-diacylglycerol--glycerol-3-phosphate 3-phosphatidyltransferase, mitochondrial (Pgs1, Q8R4R7); Phosphatidylglycerophosphatase and protein-tyrosine phosphatase 1 (Ptpmt1, Q66GT5); Phosphatidylglycerophosphatase and protein-tyrosine phosphatase 1 (Ptpmt1, Q9D622); Glycerol-3-phosphate acyltransferase; Cardiolipin synthase

Genes in the diagram:
Gpam, Crls1

Metabolites:
CDP-DG(a-15:0/a-21:0); CDP-DG(i-14:0/i-16:0); Coenzyme A; Cytidine monophosphate; Cytidine triphosphate; Dihydroxyacetone phosphate; Glycerol 3-phosphate; Hydrogen Ion; Isohexadecanoyl-CoA; Isotetradecanoyl-CoA; LysoPA(i-14:0/0:0); NAD; NADH; PA(i-14:0/i-16:0); PG(16:0/16:0); PGP(i-14:0/i-16:0); Phosphate; Pyrophosphate; Water

Reactions among these elements:
1. Dihydroxyacetone phosphate + NADH => Glycerol 3-phosphate + NAD; enzyme: Glycerol-3-phosphate dehydrogenase [NAD(+)], cytoplasmic (Gpd1)
2. Isotetradecanoyl-CoA + Glycerol 3-phosphate => Coenzyme A + LysoPA(i-14:0/0:0); enzyme: Glycerol-3-phosphate acyltransferase
3. LysoPA(i-14:0/0:0) + Isohexadecanoyl-CoA => PA(i-14:0/i-16:0) + Coenzyme A; enzyme: 1-Acyl-sn-glycerol-3-phosphate acyltransferase epsilon
4. Cytidine triphosphate + PA(i-14:0/i-16:0) => Pyrophosphate + CDP-DG(i-14:0/i-16:0); enzyme: Phosphatidate cytidylyltransferase 2
5. CDP-DG(i-14:0/i-16:0) + Glycerol 3-phosphate => PGP(i-14:0/i-16:0) + Cytidine monophosphate; enzyme: CDP-diacylglycerol--glycerol-3-phosphate 3-phosphatidyltransferase, mitochondrial